553199.9 (emmamglass/PATHGENN): Fatty acid biosynthesis
Organism: Cutibacterium acnes SK137
33 reactions and 11 genes.
The model file names no subsystems; reactions are grouped by the subsystem or pathway that their identifiers have in BiGG, VMH, KEGG or MetaCyc, so a group may be only a fragment of its pathway.
Identifiers like caw:Q783_09600 are KEGG genes, often of other species, which seem to stand in for this genome's matching genes.

1. (3R)-3-Hydroxypalmitoyl-[acyl-carrier-protein]:NADP+ oxidoreductase (rxn31257_c), EC 1.1.1.100, 2.3.1.85, 2.3.1.86
   R-3-hydroxypalmitoyl-acyl-carrierprotein- + NADP + 2 H+ <=> 3-oxohexadecanoyl-acp + NADPH  (cytosol)
   Genes: caw:Q783_09600 or rain:Rai3103_16525 or pbv:AR543_00465 or pak:HMPREF0675_4872

2. 3-oxoacyl-[acyl-carrier-protein] synthase (rxn31276_c), EC 2.3.1.179, 2.3.1.180, 2.3.1.41
   Myristoyl-ACP + Malonyl-acyl-carrierprotein- <=> CO2 + 3-oxohexadecanoyl-acp + ACP  (cytosol)
   Genes: pac:PPA0980

3. 3-oxo-hexanoyl-[acyl-carrier protein] synthase (rxn38482_c), EC 2.3.1.179, 2.3.1.180, 2.3.1.41
   Butyryl-ACP + Malonyl-acyl-carrierprotein- <=> CO2 + 3-Oxohexanoyl-[acp] + ACP  (cytosol)
   Genes: pac:PPA0980

4. 3-Hydroxyhexanoyl-[Acyl-Carrier Protein] Reductase (rxn38484_c), EC 1.1.1.100, 2.3.1.85, 2.3.1.86
   D-3-Hydroxyhexanoyl-[acp] + NADP <=> 3-Oxohexanoyl-[acp] + NADPH  (cytosol)
   Genes: caw:Q783_09600 or rain:Rai3103_16525 or pbv:AR543_00465 or pak:HMPREF0675_4872

5. 3-oxo-decanoyl-[acyl-carrier protein] synthase (rxn38486_c), EC 2.3.1.179, 2.3.1.180, 2.3.1.41
   Octanoyl-ACP + Malonyl-acyl-carrierprotein- <=> CO2 + 3-oxodecanoyl-acp + ACP  (cytosol)
   Genes: pac:PPA0980

6. (3R)-3-Hydroxydecanoyl-[acyl-carrier-protein]:NADP+ oxidoreductase (rxn31255_c), EC 1.1.1.100, 2.3.1.85, 2.3.1.86
   (R)-3-Hydroxydecanoyl-[acyl-carrier protein] + NADP <=> 3-oxodecanoyl-acp + NADPH + H+  (cytosol)
   Genes: caw:Q783_09600 or rain:Rai3103_16525 or pbv:AR543_00465 or pak:HMPREF0675_4872

7. Beta-Ketoacyl-Acp Synthetase (rxn38490_c), EC 2.3.1.179, 2.3.1.180, 2.3.1.41
   Dodecanoyl-ACP + Malonyl-acyl-carrierprotein- <=> CO2 + 3-oxotetradecanoyl-acp + ACP  (cytosol)
   Genes: pac:PPA0980

8. 3-Oxo-Meristoyl-[Acyl-Carrier Protein] Reductase (rxn38492_c), EC 1.1.1.100, 2.3.1.85, 2.3.1.86
   HMA + NADP <=> 3-oxotetradecanoyl-acp + NADPH  (cytosol)
   Genes: caw:Q783_09600 or rain:Rai3103_16525 or pbv:AR543_00465 or pak:HMPREF0675_4872

9. 3-oxo-octanoyl-[acyl-carrier protein] synthase (rxn38485_c), EC 2.3.1.179, 2.3.1.180, 2.3.1.41
   Hexanoyl-ACP + H+ + Malonyl-acyl-carrierprotein- <=> CO2 + 3-oxooctanoyl-acp + ACP  (cytosol)
   Genes: pac:PPA0980

10. (3R)-3-Hydroxyoctanoyl-[acyl-carrier-protein]:NADP+ oxidoreductase (rxn31256_c), EC 1.1.1.100, 2.3.1.85, 2.3.1.86
   (R)-3-Hydroxyoctanoyl-[acyl-carrier protein] + NADP <=> 3-oxooctanoyl-acp + NADPH + H+  (cytosol)
   Genes: caw:Q783_09600 or rain:Rai3103_16525 or pbv:AR543_00465 or pak:HMPREF0675_4872

11. Acetoacetyl-[Acyl-Carrier Protein] Synthase (rxn37965_c), EC 2.3.1.179, 2.3.1.180, 2.3.1.41
   Acetyl-ACP + Malonyl-acyl-carrierprotein- <=> CO2 + Acetoacetyl-ACP + ACP  (cytosol)
   Genes: pac:PPA0980

12. (3R)-3-Hydroxybutanoyl-[acyl-carrier protein]:NADP+ oxidoreductase (rxn31254_c), EC 1.1.1.100, 2.3.1.85, 2.3.1.86
   (R)-3-Hydroxybutanoyl-[acyl-carrier protein] + NADP <=> Acetoacetyl-ACP + NADPH  (cytosol)
   Genes: caw:Q783_09600 or rain:Rai3103_16525 or pbv:AR543_00465 or pak:HMPREF0675_4872

13. 3-oxo-dodecanoyl-[acyl-carrier protein] synthase (rxn38487_c), EC 2.3.1.179, 2.3.1.180, 2.3.1.41
   Decanoyl-ACP + Malonyl-acyl-carrierprotein- <=> CO2 + 3-oxododecanoyl-acp + ACP  (cytosol)
   Genes: pac:PPA0980

14. 3-Oxo-Dodecanoyl-[Acyl-Carrier Protein] Reductase (rxn38489_c), EC 1.1.1.100, 2.3.1.85, 2.3.1.86
   D-3-Hydroxydodecanoyl-[acp] + NADP <=> 3-oxododecanoyl-acp + NADPH  (cytosol)
   Genes: caw:Q783_09600 or rain:Rai3103_16525 or pbv:AR543_00465 or pak:HMPREF0675_4872

15. 3-Oxoacyl-[Acyl-Carrier-Protein] Synthase Homolog (rxn30096_c), EC 2.3.1.-, 2.3.1.179, 2.3.1.41
   hexadecanoyl-acp + H+ + Malonyl-acyl-carrierprotein- <=> 3-Oxostearoyl-[acp] + CO2 + ACP  (cytosol)
   Genes: pac:PPA0980

16. FabD (rxn30156_c), EC 2.3.1.39, 2.3.1.85, 2.3.1.86
   H+ + Malonyl-CoA + ACP <=> CoA + Malonyl-acyl-carrierprotein-  (cytosol)
   Genes: pav:TIA2EST22_04895

17. acetyl-CoA:[acyl-carrier-protein] S-acetyltransferase (rxn05349_c), EC 2.3.1.179, 2.3.1.180, 2.3.1.38
   Acetyl-CoA + ACP => CoA + Acetyl-ACP  (cytosol)

18. Acyl-Coenzyme A Ligase (rxn37337_c), EC 6.2.1.3
   Palmitate + ATP + CoA => Palmitoyl-CoA + PPi + AMP + H+  (cytosol)
   Genes: pak:HMPREF0675_5310 or pac:PPA1724 or pach:PAGK_0587

19. ACCOACr (rxn38011_c), EC 6.4.1.2
   ATP + Acetyl-CoA + H2CO3 => ADP + Phosphate + H+ + Malonyl-CoA  (cytosol)
   Genes: pak:HMPREF0675_4772

20. C-acyltransferase(decarboxylating, oxoacyl- and enoyl-reducing) (rxn31275_c), EC 1.3.1.9, 2.3.1.86
   NAD + Myristoyl-ACP <=> (2E)-Tetradecenoyl-[acp] + NADH + 2 H+  (cytosol)
   Genes: aab:A4R43_12615

21. C-acyltransferase(decarboxylating, oxoacyl- and enoyl-reducing and (rxn30116_c), EC 1.3.1.10, 2.3.1.85
   NADP + Myristoyl-ACP <=> NADPH + 2 H+ + (2E)-Tetradecenoyl-[acp]  (cytosol)
   Genes: aab:A4R43_12615

22. Hexadecanoyl-[Acyl-Carrier Protein:Malonyl-Coa (rxn31887_c), EC 1.3.1.10, 2.3.1.85
   (2E)-Hexadecenoyl-[acp] + NADPH + H+ <=> NADP + hexadecanoyl-acp  (cytosol)
   Genes: aab:A4R43_12615

23. 2enoyl-acp reductase (c16:0) (rxn31277_c), EC 1.3.1.9, 2.3.1.86
   NAD + hexadecanoyl-acp <=> NADH + H+ + (2E)-Hexadecenoyl-[acp]  (cytosol)
   Genes: aab:A4R43_12615

24. Enoyl-[Acyl-Carrier-Protein] Reductase (Nadph) (N-C8:0) (rxn34718_c), EC 1.3.1.10, 1.3.1.39, 2.3.1.85
   (2E)-Octenoyl-[acp] + NADPH + H+ <=> NADP + Octanoyl-ACP  (cytosol)
   Genes: aab:A4R43_12615

25. Trans Oct-2-Enoyl-[Acp] Reductase (rxn25746_c), EC 1.3.1.9, 2.3.1.86
   NAD + Octanoyl-ACP <=> NADH + H+ + (2E)-Octenoyl-[acp]  (cytosol)
   Genes: aab:A4R43_12615

26. 2enoyl-acp reductase (c4:0) (rxn31253_c), EC 1.3.1.9, 2.3.1.86
   NAD + Butyryl-ACP <=> But-2-enoyl-[acyl-carrier protein] + NADH + 2 H+  (cytosol)
   Genes: aab:A4R43_12615

27. Enoyl-[Acyl-Carrier-Protein] Reductase (Nadph) (N-C4:0) (rxn34716_c), EC 1.3.1.10
   NADPH + 2 H+ + But-2-enoyl-[acyl-carrier protein] <=> NADP + Butyryl-ACP  (cytosol)
   Genes: aab:A4R43_12615

28. Trans Dodec-2-Enoyl-[Acp] Reductase (rxn25749_c), EC 1.3.1.9, 2.3.1.86
   NAD + Dodecanoyl-ACP <=> (2E)-Dodecenoyl-[acp] + NADH + 2 H+  (cytosol)
   Genes: aab:A4R43_12615

29. Enoyl-[Acyl-Carrier-Protein] Reductase (Nadph) (N-C12:0) (rxn34710_c), EC 1.3.1.10, 1.3.1.39, 2.3.1.85
   NADPH + 2 H+ + (2E)-Dodecenoyl-[acp] <=> NADP + Dodecanoyl-ACP  (cytosol)
   Genes: aab:A4R43_12615

30. 2enoyl-acp reductase (c10:0) (rxn31272_c), EC 1.3.1.9, 2.3.1.86
   NAD + Decanoyl-ACP <=> (2E)-Decenoyl-[acp] + NADH + 2 H+  (cytosol)
   Genes: aab:A4R43_12615

31. Enoyl-[Acyl-Carrier-Protein] Reductase (Nadph) (N-C10:0) (rxn34709_c), EC 1.3.1.10, 2.3.1.85
   NADPH + 2 H+ + (2E)-Decenoyl-[acp] <=> NADP + Decanoyl-ACP  (cytosol)
   Genes: aab:A4R43_12615

32. Enoyl-[Acyl-Carrier-Protein] Reductase (Nadph) (N-C6:0) (rxn34717_c), EC 1.3.1.10, 1.3.1.39, 2.3.1.85
   (2E)-Hexenoyl-[acp] + NADPH + H+ <=> NADP + Hexanoyl-ACP  (cytosol)
   Genes: aab:A4R43_12615

33. Trans Hex-2-Enoyl-[Acp]-Reductase (rxn25745_c), EC 1.3.1.9, 2.3.1.86
   NAD + Hexanoyl-ACP <=> NADH + H+ + (2E)-Hexenoyl-[acp]  (cytosol)
   Genes: aab:A4R43_12615